Pathway: Lysosome - Sphingobium sp. EP60837
KEGG pathway sphb04142
Organism: Sphingobium sp. EP60837 (Prokaryotes > Bacteria > Alphaproteobacteria > Sphingobium)
Genes are placed on KEGG's reference pathway by orthology. The organism may not use every step.
Class: Cellular Processes > Transport and catabolism

[Genes]
  EP837_03565: Sulfatase-modifying factor [K13444; EC 1.8.3.7]
  EP837_02878: hypothetical protein [K24915]
